Lysine biosynthesis - Francisella tularensis subsp. holarctica FTT_1
KEGG pathway ftc00300
Organism: Francisella tularensis subsp. holarctica FTT_1 (Prokaryotes > Bacteria > other Gammaproteobacteria > Francisella)
The steps and any description are KEGG's general ones. This genome's genes are matched to them by orthology.
Class: Metabolism > Amino acid metabolism

[Reactions]
* L-Aspartate => 4-Phospho-L-aspartate. ATP + L-Aspartate <=> ADP + 4-Phospho-L-aspartate (R00480, EC 2.7.2.4). Catalysed by bifunctional aspartokinase / homoserine dehydrogenase 1: DA46_199.
* 4-Phospho-L-aspartate => L-Aspartate 4-semialdehyde. L-Aspartate 4-semialdehyde + Orthophosphate + NADP+ <=> 4-Phospho-L-aspartate + NADPH + H+ (R02291, EC 1.2.1.11). Catalysed by aspartate-semialdehyde dehydrogenase: DA46_200.
* meso-2,6-Diaminoheptanedioate => L-Lysine. meso-2,6-Diaminoheptanedioate <=> L-Lysine + CO2 (R00451, EC 4.1.1.20). Catalysed by diaminopimelate decarboxylase: lysA (DA46_440), DA46_889.
* meso-2,6-Diaminoheptanedioate => UDP-N-acetylmuramoyl-L-alanyl-gamma-D-glutamyl-meso-2,6-diaminopimelate. ATP + UDP-N-acetylmuramoyl-L-alanyl-D-glutamate + meso-2,6-Diaminoheptanedioate <=> ADP + Orthophosphate + UDP-N-acetylmuramoyl-L-alanyl-gamma-D-glutamyl-meso-2,6-diaminopimelate (R02788, EC 6.3.2.13). Catalysed by UDP-N-acetylmuramoyl-L-alanyl-D-glutamate--2,6-diaminopimelate ligase: murE (DA46_205).
* UDP-N-acetylmuramoyl-L-alanyl-gamma-D-glutamyl-meso-2,6-diaminopimelate => UDP-N-acetylmuramoyl-L-alanyl-D-glutamyl-6-carboxy-L-lysyl-D-alanyl-D-alanine. ATP + UDP-N-acetylmuramoyl-L-alanyl-gamma-D-glutamyl-meso-2,6-diaminopimelate + D-Alanyl-D-alanine <=> ADP + Orthophosphate + UDP-N-acetylmuramoyl-L-alanyl-D-glutamyl-6-carboxy-L-lysyl-D-alanyl-D-alanine (R04617, EC 6.3.2.10). Catalysed by UDP-N-acetylmuramoyl-tripeptide--D-alanyl-D-alanine ligase: murF (DA46_203).
* L-Homoserine <=> L-Aspartate 4-semialdehyde. L-Homoserine + NAD+ <=> L-Aspartate 4-semialdehyde + NADH + H+ (R01773, EC 1.1.1.3). Catalysed by bifunctional aspartokinase / homoserine dehydrogenase 1: DA46_199.
* L-Homoserine <=> L-Aspartate 4-semialdehyde. L-Homoserine + NADP+ <=> L-Aspartate 4-semialdehyde + NADPH + H+ (R01775, EC 1.1.1.3). Catalysed by bifunctional aspartokinase / homoserine dehydrogenase 1: DA46_199.
